glutathione redox reactions I in an organism or community that the file does not name
Subsystem of PlantCoreMetabolism v1.3.0 (ljs1002/Cannell-et-al-Marchantia-carbon-conversion-efficiency), a genome-scale metabolic model of an organism or community that the file does not name. It holds 3 reactions.

1. GLUTATHIONE-REDUCT-NADPH-RXN:Glutathione reductase (NADPH) (GLUTATHIONE_REDUCT_NADPH_RXN_m), EC 1.8.1.7
   NADPH + 0.91 OXIDIZED-GLUTATHIONE + 0.09 OXIDIZED-GLUTATHIONE + 1.09 H+ -> 2 GSH + NADP  (mitochondrion)

2. GLUTATHIONE-PEROXIDASE-RXN:NIL (GLUTATHIONE_PEROXIDASE_RXN_p), EC 1.11.1.9
   HYDROGEN-PEROXIDE + 2 GSH -> 0.09 H+ + 2 H2O + 0.09 OXIDIZED-GLUTATHIONE + 0.91 OXIDIZED-GLUTATHIONE  (plastid)

3. GLUTATHIONE-REDUCT-NADPH-RXN:Glutathione reductase (NADPH) (GLUTATHIONE_REDUCT_NADPH_RXN_p), EC 1.8.1.7
   0.91 OXIDIZED-GLUTATHIONE + 1.09 H+ + NADPH + 0.09 OXIDIZED-GLUTATHIONE -> NADP + 2 GSH  (plastid)